A KEGG organism pathway
Organism: Chitinophaga sp. MD30 (Prokaryotes > Bacteria > Bacteroidota > Chitinophaga) (part 3 of 7)
The steps and any description are KEGG's general ones. This genome's genes are matched to them by orthology.

[Reaction sequence 36]
(2) Geranyl diphosphate + Isopentenyl diphosphate <=> trans,trans-Farnesyl diphosphate. Geranyl diphosphate + Isopentenyl diphosphate <=> Diphosphate + trans,trans-Farnesyl diphosphate (R02003, EC 2.5.1.10). Catalysed by geranylgeranyl diphosphate synthase, type II: CK934_09290, CK934_20635.
(3) trans,trans-Farnesyl diphosphate + Isopentenyl diphosphate <=> Geranylgeranyl diphosphate. trans,trans-Farnesyl diphosphate + Isopentenyl diphosphate <=> Diphosphate + Geranylgeranyl diphosphate (R02061, EC 2.5.1.29). Catalysed by geranylgeranyl diphosphate synthase, type II: CK934_09290, CK934_20635.

[Reaction sequence 37]
(1) L-Glutamate <=> L-Glutamyl 5-phosphate. ATP + L-Glutamate <=> ADP + L-Glutamyl 5-phosphate (R00239, EC 2.7.2.11). Catalysed by glutamate 5-kinase: proB (CK934_28145).
(2) L-Glutamyl 5-phosphate <=> L-Glutamate 5-semialdehyde. L-Glutamate 5-semialdehyde + Orthophosphate + NADP+ <=> L-Glutamyl 5-phosphate + NADPH + H+ (R03313, EC 1.2.1.41). Catalysed by glutamate-5-semialdehyde dehydrogenase: CK934_28140.
(3) L-Glutamate 5-semialdehyde <=> (S)-1-Pyrroline-5-carboxylate. L-Glutamate 5-semialdehyde <=> (S)-1-Pyrroline-5-carboxylate + H2O (R03314). Non-enzymatic.
(4) (S)-1-Pyrroline-5-carboxylate <=> L-Proline. Reaction R01251 (proC), as in step 3 of reaction sequence 32.

[Reaction sequence 38]
(1) Pyruvate + Thiamin diphosphate => 2-(alpha-Hydroxyethyl)thiamine diphosphate. Pyruvate + Thiamin diphosphate <=> 2-(alpha-Hydroxyethyl)thiamine diphosphate + CO2 (R00014, EC 1.2.4.1, 2.2.1.6). Catalysed by pyruvate dehydrogenase E1 component subunit alpha: pdhA (CK934_18735); pyruvate dehydrogenase E1 component subunit beta: CK934_12700; acetolactate synthase I/II/III large subunit: CK934_03510, ilvB; acetolactate synthase I/III small subunit: ilvN.
(2) 2-(alpha-Hydroxyethyl)thiamine diphosphate + Enzyme N6-(lipoyl)lysine <=> [Dihydrolipoyllysine-residue acetyltransferase] S-acetyldihydrolipoyllysine + Thiamin diphosphate (R03270, EC 1.2.4.1). Catalysed by pyruvate dehydrogenase E1 component subunit alpha: pdhA; pyruvate dehydrogenase E1 component subunit beta: CK934_12700.
(3) [Dihydrolipoyllysine-residue acetyltransferase] S-acetyldihydrolipoyllysine => Acetyl-CoA + Enzyme N6-(dihydrolipoyl)lysine. Acetyl-CoA + Enzyme N6-(dihydrolipoyl)lysine <=> CoA + [Dihydrolipoyllysine-residue acetyltransferase] S-acetyldihydrolipoyllysine (R02569, EC 2.3.1.12). Catalysed by pyruvate dehydrogenase E2 component (dihydrolipoyllysine-residue acetyltransferase): CK934_00410.
  Alternative to steps 1-3: Pyruvate <=> Acetyl-CoA. Pyruvate + CoA + NAD+ <=> Acetyl-CoA + CO2 + NADH + H+ (R00209, EC 1.2.1.104). Catalysed by pyruvate dehydrogenase E1 component subunit alpha: pdhA; pyruvate dehydrogenase E1 component subunit beta: CK934_12700; dihydrolipoyl dehydrogenase: lpdA; pyruvate dehydrogenase E2 component (dihydrolipoyllysine-residue acetyltransferase): CK934_00410. Alternatively: 2 Reduced ferredoxin + Acetyl-CoA + CO2 + 2 H+ <=> 2 Oxidized ferredoxin + Pyruvate + CoA (R01196, EC 1.2.7.11). Catalysed by 2-oxoglutarate/2-oxoacid ferredoxin oxidoreductase subunit alpha: CK934_07180; 2-oxoglutarate/2-oxoacid ferredoxin oxidoreductase subunit beta: CK934_06405.
(4) Enzyme N6-(dihydrolipoyl)lysine <=> Enzyme N6-(lipoyl)lysine. Reaction R07618 (lpdA), as in step 6 of reaction sequence 2.

[Reaction sequence 39]
(1) Phosphatidate <=> CDP-diacylglycerol. CTP + Phosphatidate <=> Diphosphate + CDP-diacylglycerol (R01799, EC 2.7.7.41). Catalysed by phosphatidate cytidylyltransferase: CK934_04465.
(2) CDP-diacylglycerol <=> Phosphatidylserine. CDP-diacylglycerol + L-Serine <=> CMP + Phosphatidylserine (R01800, EC 2.7.8.8). Catalysed by CDP-diacylglycerol---serine O-phosphatidyltransferase: CK934_28865.
(3) Phosphatidylserine <=> Phosphatidylethanolamine. Phosphatidylserine <=> Phosphatidylethanolamine + CO2 (R02055, EC 4.1.1.65). Catalysed by phosphatidylserine decarboxylase: CK934_04470.

[Reaction sequence 40]
(1) D-Fructose 6-phosphate <=> D-Mannose 6-phosphate. D-Mannose 6-phosphate <=> D-Fructose 6-phosphate (R00772, EC 5.3.1.8). Catalysed by mannose-6-phosphate isomerase: manA (CK934_19085).
(2) D-Mannose 6-phosphate <=> D-Mannose 1-phosphate (R01818, EC 5.4.2.8). Catalysed by phosphomannomutase: glmM (CK934_11025).
(3) D-Mannose 1-phosphate <=> GDP-mannose. GTP + D-Mannose 1-phosphate <=> Diphosphate + GDP-mannose (R00885, EC 2.7.7.13). Catalysed by mannose-1-phosphate guanylyltransferase: CK934_04985.

[Reaction sequence 41]
(1) GDP-mannose <=> GDP-4-dehydro-6-deoxy-D-mannose. GDP-mannose <=> GDP-4-dehydro-6-deoxy-D-mannose + H2O (R00888, EC 4.2.1.47). Catalysed by GDPmannose 4,6-dehydratase: gmd (CK934_06750).
(2) GDP-4-dehydro-6-deoxy-D-mannose <=> GDP-L-fucose. GDP-L-fucose + NADP+ <=> GDP-4-dehydro-6-deoxy-D-mannose + NADPH + H+ (R05692, EC 1.1.1.271). Catalysed by GDP-L-fucose synthase: CK934_06755.

[Reaction sequence 42 (genes listed for only part of it)]
(1) Palmitoyl-CoA <=> trans-Hexadec-2-enoyl-CoA. Reaction R01279. No gene is listed for this step.
(2) trans-Hexadec-2-enoyl-CoA <=> (S)-3-Hydroxyhexadecanoyl-CoA. (S)-3-Hydroxyhexadecanoyl-CoA <=> trans-Hexadec-2-enoyl-CoA + H2O (R04738, EC 4.2.1.17). Catalysed by enoyl-CoA hydratase: CK934_25405.
(3) (S)-3-Hydroxyhexadecanoyl-CoA <=> 3-Oxopalmitoyl-CoA. (S)-3-Hydroxyhexadecanoyl-CoA + NAD+ <=> 3-Oxopalmitoyl-CoA + NADH + H+ (R04737, EC 1.1.1.35). Catalysed by 3-hydroxyacyl-CoA dehydrogenase: CK934_00325, CK934_15445.
(4) 3-Oxopalmitoyl-CoA <=> Tetradecanoyl-CoA + Acetyl-CoA. Tetradecanoyl-CoA + Acetyl-CoA <=> CoA + 3-Oxopalmitoyl-CoA (R03991, EC 2.3.1.16). Catalysed by acetyl-CoA acyltransferase: CK934_00520, CK934_15450.
(5) Tetradecanoyl-CoA <=> trans-Tetradec-2-enoyl-CoA. Reaction R03990. No gene is listed for this step.
(6) trans-Tetradec-2-enoyl-CoA <=> (S)-3-Hydroxytetradecanoyl-CoA. (S)-3-Hydroxytetradecanoyl-CoA <=> trans-Tetradec-2-enoyl-CoA + H2O (R04740, EC 4.2.1.17). Catalysed by enoyl-CoA hydratase: CK934_25405.
(7) (S)-3-Hydroxytetradecanoyl-CoA <=> 3-Oxotetradecanoyl-CoA. (S)-3-Hydroxytetradecanoyl-CoA + NAD+ <=> 3-Oxotetradecanoyl-CoA + NADH (R04739, EC 1.1.1.35). Catalysed by 3-hydroxyacyl-CoA dehydrogenase: CK934_00325, CK934_15445.
(8) 3-Oxotetradecanoyl-CoA <=> Lauroyl-CoA + Acetyl-CoA. Lauroyl-CoA + Acetyl-CoA <=> CoA + 3-Oxotetradecanoyl-CoA (R03858, EC 2.3.1.16). Catalysed by acetyl-CoA acyltransferase: CK934_00520, CK934_15450.
(9) Lauroyl-CoA <=> 2-trans-Dodecenoyl-CoA. Reaction R03857. No gene is listed for this step.
(10) 2-trans-Dodecenoyl-CoA <=> (S)-3-Hydroxydodecanoyl-CoA. (S)-3-Hydroxydodecanoyl-CoA <=> 2-trans-Dodecenoyl-CoA + H2O (R04170, EC 4.2.1.17). Catalysed by enoyl-CoA hydratase: CK934_25405.
(11) (S)-3-Hydroxydodecanoyl-CoA <=> 3-Oxododecanoyl-CoA. (S)-3-Hydroxydodecanoyl-CoA + NAD+ <=> 3-Oxododecanoyl-CoA + NADH + H+ (R04741, EC 1.1.1.35). Catalysed by 3-hydroxyacyl-CoA dehydrogenase: CK934_00325, CK934_15445.
(12) 3-Oxododecanoyl-CoA <=> Decanoyl-CoA + Acetyl-CoA. Decanoyl-CoA + Acetyl-CoA <=> CoA + 3-Oxododecanoyl-CoA (R04742, EC 2.3.1.16). Catalysed by acetyl-CoA acyltransferase: CK934_00520, CK934_15450.
(13) Decanoyl-CoA <=> trans-Dec-2-enoyl-CoA. Reaction R04754. No gene is listed for this step.
(14) trans-Dec-2-enoyl-CoA <=> (S)-Hydroxydecanoyl-CoA. (S)-Hydroxydecanoyl-CoA <=> trans-Dec-2-enoyl-CoA + H2O (R04744, EC 4.2.1.17). Catalysed by enoyl-CoA hydratase: CK934_25405.
(15) (S)-Hydroxydecanoyl-CoA <=> 3-Oxodecanoyl-CoA. (S)-Hydroxydecanoyl-CoA + NAD+ <=> 3-Oxodecanoyl-CoA + NADH + H+ (R04743, EC 1.1.1.35). Catalysed by 3-hydroxyacyl-CoA dehydrogenase: CK934_00325, CK934_15445.
(16) 3-Oxodecanoyl-CoA <=> Octanoyl-CoA + Acetyl-CoA. Octanoyl-CoA + Acetyl-CoA <=> CoA + 3-Oxodecanoyl-CoA (R03778, EC 2.3.1.16). Catalysed by acetyl-CoA acyltransferase: CK934_00520, CK934_15450.
(17) Octanoyl-CoA <=> trans-Oct-2-enoyl-CoA. Reaction R03777. No gene is listed for this step.
(18) trans-Oct-2-enoyl-CoA <=> (S)-3-Hydroxyoctanoyl-CoA. (S)-3-Hydroxyoctanoyl-CoA <=> trans-Oct-2-enoyl-CoA + H2O (R04746, EC 4.2.1.17). Catalysed by enoyl-CoA hydratase: CK934_25405.
(19) (S)-3-Hydroxyoctanoyl-CoA <=> 3-Oxooctanoyl-CoA. (S)-3-Hydroxyoctanoyl-CoA + NAD+ <=> 3-Oxooctanoyl-CoA + NADH + H+ (R04745, EC 1.1.1.35). Catalysed by 3-hydroxyacyl-CoA dehydrogenase: CK934_00325, CK934_15445.
(20) 3-Oxooctanoyl-CoA <=> Hexanoyl-CoA + Acetyl-CoA. Hexanoyl-CoA + Acetyl-CoA <=> CoA + 3-Oxooctanoyl-CoA (R04747, EC 2.3.1.16). Catalysed by acetyl-CoA acyltransferase: CK934_00520, CK934_15450.
(21) Hexanoyl-CoA <=> trans-Hex-2-enoyl-CoA. Reaction R04751. No gene is listed for this step.
(22) trans-Hex-2-enoyl-CoA <=> (S)-Hydroxyhexanoyl-CoA. (S)-Hydroxyhexanoyl-CoA <=> trans-Hex-2-enoyl-CoA + H2O (R04749, EC 4.2.1.17). Catalysed by enoyl-CoA hydratase: CK934_25405.
(23) (S)-Hydroxyhexanoyl-CoA <=> 3-Oxohexanoyl-CoA. (S)-Hydroxyhexanoyl-CoA + NAD+ <=> 3-Oxohexanoyl-CoA + NADH + H+ (R04748, EC 1.1.1.35). Catalysed by 3-hydroxyacyl-CoA dehydrogenase: CK934_00325, CK934_15445.
(24) 3-Oxohexanoyl-CoA <=> Butanoyl-CoA + Acetyl-CoA. Acetyl-CoA + Butanoyl-CoA <=> CoA + 3-Oxohexanoyl-CoA (R01177, EC 2.3.1.16, 2.3.1.9). Catalysed by acetyl-CoA C-acetyltransferase: CK934_12685, CK934_21290; acetyl-CoA acyltransferase: CK934_00520, CK934_15450.
(25) Butanoyl-CoA <=> Crotonoyl-CoA. Reaction R01175. No gene is listed for this step.
(26) Crotonoyl-CoA <=> (S)-3-Hydroxybutanoyl-CoA. (S)-3-Hydroxybutanoyl-CoA <=> Crotonoyl-CoA + H2O (R03026, EC 4.2.1.150, 4.2.1.17). Catalysed by enoyl-CoA hydratase: CK934_25405; short-chain-enoyl-CoA hydratase: CK934_02415.
(27) (S)-3-Hydroxybutanoyl-CoA <=> Acetoacetyl-CoA. (S)-3-Hydroxybutanoyl-CoA + NAD+ <=> Acetoacetyl-CoA + NADH + H+ (R01975, EC 1.1.1.35). Catalysed by 3-hydroxyacyl-CoA dehydrogenase: CK934_00325, CK934_15445.
(28) Acetoacetyl-CoA <=> Acetyl-CoA. 2 Acetyl-CoA <=> CoA + Acetoacetyl-CoA (R00238, EC 2.3.1.16, 2.3.1.9). Catalysed by acetyl-CoA C-acetyltransferase: CK934_12685, CK934_21290; acetyl-CoA acyltransferase: CK934_00520, CK934_15450.

[Reaction sequence 43 (genes listed for only part of it)]
(1) Acetyl-CoA <=> Pyruvate. Reaction R01196 (CK934_07180, CK934_06405), as in the alternative to steps 1-3 of reaction sequence 38.
(2) Pyruvate <=> Phosphoenolpyruvate. Reaction R00199 or R00206. No gene is listed for this step.
(3) Phosphoenolpyruvate <=> Oxaloacetate. Orthophosphate + Oxaloacetate <=> H2O + Phosphoenolpyruvate + CO2 (R00345, EC 4.1.1.31). Catalysed by phosphoenolpyruvate carboxylase: CK934_08730.
  Alternative to steps 2-3: Pyruvate <=> Oxaloacetate. ATP + Pyruvate + HCO3- <=> ADP + Orthophosphate + Oxaloacetate (R00344, EC 6.4.1.1). Catalysed by pyruvate carboxylase: CK934_18585.
(4) Oxaloacetate <=> (S)-Malate. Reaction R00342 (mdh), as in step 10 of reaction sequence 2.
(5) (S)-Malate <=> Fumarate. Reaction R01082 (fumC), as in step 9 of reaction sequence 2.
(6) Fumarate <=> Succinate. Reaction R02164 (sdhA, CK934_26970, CK934_26980), as in step 8 of reaction sequence 2.
(7) Succinate <=> Succinyl-CoA. Reaction R00405 (CK934_07475, CK934_27480), as in step 7 of reaction sequence 2.
(8) Succinyl-CoA <=> 2-Oxoglutarate. Reaction R01197 (CK934_07180, CK934_06405), as in the alternative to steps 4-5 of reaction sequence 2.
(9) 2-Oxoglutarate <=> Isocitrate. Reaction R00267 (CK934_27410, CK934_27415), as in step 3 of reaction sequence 2.
(10) Isocitrate <=> cis-Aconitate. Reaction R01900 (CK934_12090), as in step 2 of reaction sequence 2.
(11) cis-Aconitate <=> Citrate. Reaction R01325 (CK934_12090), as in step 2 of reaction sequence 2.
(12) Citrate <=> (3S)-Citryl-CoA. Reaction R01322. No gene is listed for this step.
(13) (3S)-Citryl-CoA <=> Oxaloacetate + Acetyl-CoA. Reaction R00354. No gene is listed for this step.

[Reaction sequence 44 (genes listed for only part of it)]
(1) 5-Phospho-alpha-D-ribose 1-diphosphate + L-Glutamine <=> 5-Phosphoribosylamine. 5-Phosphoribosylamine + Diphosphate + L-Glutamate <=> L-Glutamine + 5-Phospho-alpha-D-ribose 1-diphosphate + H2O (R01072, EC 2.4.2.14). Catalysed by amidophosphoribosyltransferase: CK934_04430.
(2) 5-Phosphoribosylamine <=> 5'-Phosphoribosylglycinamide. ATP + 5-Phosphoribosylamine + Glycine <=> ADP + Orthophosphate + 5'-Phosphoribosylglycinamide (R04144, EC 6.3.4.13). Catalysed by phosphoribosylamine---glycine ligase: CK934_02140.
(3) 5'-Phosphoribosylglycinamide <=> 5'-Phosphoribosyl-N-formylglycinamide. 10-Formyltetrahydrofolate + 5'-Phosphoribosylglycinamide <=> Tetrahydrofolate + 5'-Phosphoribosyl-N-formylglycinamide (R04325, EC 2.1.2.2). Catalysed by phosphoribosylglycinamide formyltransferase 1: purN (CK934_03640).
(4) 5'-Phosphoribosyl-N-formylglycinamide <=> 2-(Formamido)-N1-(5'-phosphoribosyl)acetamidine. ATP + 5'-Phosphoribosyl-N-formylglycinamide + L-Glutamine + H2O <=> ADP + Orthophosphate + 2-(Formamido)-N1-(5'-phosphoribosyl)acetamidine + L-Glutamate (R04463, EC 6.3.5.3). Catalysed by phosphoribosylformylglycinamidine synthase subunit PurS: CK934_28860; phosphoribosylformylglycinamidine synthase subunit PurQ / glutaminase: CK934_00215; phosphoribosylformylglycinamidine synthase subunit PurL: CK934_10455.
(5) 2-(Formamido)-N1-(5'-phosphoribosyl)acetamidine <=> Aminoimidazole ribotide. ATP + 2-(Formamido)-N1-(5'-phosphoribosyl)acetamidine <=> ADP + Orthophosphate + Aminoimidazole ribotide (R04208, EC 6.3.3.1). Catalysed by phosphoribosylformylglycinamidine cyclo-ligase: CK934_26890.
(6) Aminoimidazole ribotide <=> 5-Carboxyamino-1-(5-phospho-D-ribosyl)imidazole. Reaction R07404. No gene is listed for this step.
(7) 5-Carboxyamino-1-(5-phospho-D-ribosyl)imidazole <=> 1-(5-Phospho-D-ribosyl)-5-amino-4-imidazolecarboxylate (R07405, EC 5.4.99.18). Catalysed by 5-(carboxyamino)imidazole ribonucleotide mutase: purE (CK934_23000).
(8) 1-(5-Phospho-D-ribosyl)-5-amino-4-imidazolecarboxylate <=> 1-(5'-Phosphoribosyl)-5-amino-4-(N-succinocarboxamide)-imidazole. ATP + 1-(5-Phospho-D-ribosyl)-5-amino-4-imidazolecarboxylate + L-Aspartate <=> ADP + Orthophosphate + 1-(5'-Phosphoribosyl)-5-amino-4-(N-succinocarboxamide)-imidazole (R04591, EC 6.3.2.6). Catalysed by phosphoribosylaminoimidazole-succinocarboxamide synthase: CK934_18415.
(9) 1-(5'-Phosphoribosyl)-5-amino-4-(N-succinocarboxamide)-imidazole <=> 1-(5'-Phosphoribosyl)-5-amino-4-imidazolecarboxamide. 1-(5'-Phosphoribosyl)-5-amino-4-(N-succinocarboxamide)-imidazole <=> Fumarate + 1-(5'-Phosphoribosyl)-5-amino-4-imidazolecarboxamide (R04559, EC 4.3.2.2). Catalysed by adenylosuccinate lyase: CK934_19095.
(10) 1-(5'-Phosphoribosyl)-5-amino-4-imidazolecarboxamide <=> 1-(5'-Phosphoribosyl)-5-formamido-4-imidazolecarboxamide. 10-Formyltetrahydrofolate + 1-(5'-Phosphoribosyl)-5-amino-4-imidazolecarboxamide <=> Tetrahydrofolate + 1-(5'-Phosphoribosyl)-5-formamido-4-imidazolecarboxamide (R04560, EC 2.1.2.3). Catalysed by phosphoribosylaminoimidazolecarboxamide formyltransferase / IMP cyclohydrolase: CK934_05940.
(11) 1-(5'-Phosphoribosyl)-5-formamido-4-imidazolecarboxamide <=> IMP. IMP + H2O <=> 1-(5'-Phosphoribosyl)-5-formamido-4-imidazolecarboxamide (R01127, EC 3.5.4.10). Catalysed by phosphoribosylaminoimidazolecarboxamide formyltransferase / IMP cyclohydrolase: CK934_05940.

[Reaction sequence 45 (genes listed for only part of it)]
(1) L-Aspartate <=> 4-Phospho-L-aspartate. Reaction R00480 (CK934_13340, CK934_22845, CK934_28435, CK934_22965), as in step 1 of reaction sequence 10.
(2) 4-Phospho-L-aspartate <=> L-Aspartate 4-semialdehyde. Reaction R02291 (CK934_03710), as in step 2 of reaction sequence 10.
(3) L-Aspartate 4-semialdehyde <=> L-Homoserine. Reaction R01773 (CK934_11710, CK934_22965), as in step 3 of reaction sequence 15. Alternatively: Reaction R01775 (CK934_11710, CK934_22965), as in step 3 of reaction sequence 15.
(4) L-Homoserine <=> O-Succinyl-L-homoserine. Succinyl-CoA + L-Homoserine <=> CoA + O-Succinyl-L-homoserine (R01777, EC 2.3.1.46). Catalysed by homoserine O-acetyltransferase/O-succinyltransferase: metX (CK934_20215).
(5) O-Succinyl-L-homoserine <=> L-Cystathionine. Reaction R03260. No gene is listed for this step.
(6) From the product of step 3: L-Homoserine <=> O-Phospho-L-homoserine. Reaction R01771 (CK934_22970), as in step 4 of reaction sequence 15.
(7) O-Phospho-L-homoserine <=> L-Cystathionine. Reaction R13363. No gene is listed for this step.
(8) L-Cystathionine <=> L-Homocysteine. L-Cystathionine + H2O <=> L-Homocysteine + Ammonia + Pyruvate (R01286, EC 4.4.1.13). Catalysed by cysteine-S-conjugate beta-lyase: CK934_03400, CK934_11715.
(9) L-Homocysteine <=> L-Methionine. 5-Methyltetrahydrofolate + L-Homocysteine <=> Tetrahydrofolate + L-Methionine (R00946, EC 2.1.1.13). Catalysed by 5-methyltetrahydrofolate--homocysteine methyltransferase: CK934_05700, CK934_05705. Alternatively: 5-Methyltetrahydropteroyltri-L-glutamate + L-Homocysteine <=> Tetrahydropteroyltri-L-glutamate + L-Methionine (R04405, EC 2.1.1.14). Catalysed by 5-methyltetrahydropteroyltriglutamate--homocysteine methyltransferase: CK934_17215.

[Reaction sequence 46 (genes listed for only part of it)]
(1) GTP <=> 2,5-Diamino-6-(5-phospho-D-ribosylamino)pyrimidin-4(3H)-one. GTP + 4 H2O <=> Formate + 2,5-Diamino-6-(5-phospho-D-ribosylamino)pyrimidin-4(3H)-one + 2 Orthophosphate (R00425, EC 3.5.4.25). Catalysed by 3,4-dihydroxy 2-butanone 4-phosphate synthase / GTP cyclohydrolase II: CK934_14105.
(2) 2,5-Diamino-6-(5-phospho-D-ribosylamino)pyrimidin-4(3H)-one <=> 5-Amino-6-(5'-phosphoribosylamino)uracil. 2,5-Diamino-6-(5-phospho-D-ribosylamino)pyrimidin-4(3H)-one + H2O <=> 5-Amino-6-(5'-phosphoribosylamino)uracil + Ammonia (R03459, EC 3.5.4.26). Catalysed by diaminohydroxyphosphoribosylaminopyrimidine deaminase / 5-amino-6-(5-phosphoribosylamino)uracil reductase: ribD (CK934_26665).
(3) 5-Amino-6-(5'-phosphoribosylamino)uracil <=> 5-Amino-6-(5'-phospho-D-ribitylamino)uracil. 5-Amino-6-(5'-phospho-D-ribitylamino)uracil + NADP+ <=> 5-Amino-6-(5'-phosphoribosylamino)uracil + NADPH + H+ (R03458, EC 1.1.1.193). Catalysed by diaminohydroxyphosphoribosylaminopyrimidine deaminase / 5-amino-6-(5-phosphoribosylamino)uracil reductase: ribD.
(4) 5-Amino-6-(5'-phospho-D-ribitylamino)uracil <=> 5-Amino-6-(1-D-ribitylamino)uracil. Reaction R07280. No gene is listed for this step.
(5) New starting compound: D-Ribulose 5-phosphate <=> L-3,4-Dihydroxybutan-2-one 4-phosphate. D-Ribulose 5-phosphate <=> L-3,4-Dihydroxybutan-2-one 4-phosphate + Formate (R07281, EC 4.1.99.12). Catalysed by 3,4-dihydroxy 2-butanone 4-phosphate synthase / GTP cyclohydrolase II: CK934_14105.
(6) 5-Amino-6-(1-D-ribitylamino)uracil + L-3,4-Dihydroxybutan-2-one 4-phosphate <=> 6,7-Dimethyl-8-(D-ribityl)lumazine. 5-Amino-6-(1-D-ribitylamino)uracil + L-3,4-Dihydroxybutan-2-one 4-phosphate <=> 6,7-Dimethyl-8-(D-ribityl)lumazine + 2 H2O + Orthophosphate (R04457, EC 2.5.1.78). Catalysed by 6,7-dimethyl-8-ribityllumazine synthase: CK934_18745.
(7) 6,7-Dimethyl-8-(D-ribityl)lumazine <=> Riboflavin. 2 6,7-Dimethyl-8-(D-ribityl)lumazine <=> Riboflavin + 5-Amino-6-(1-D-ribitylamino)uracil (R00066, EC 2.5.1.9). Catalysed by riboflavin synthase: CK934_10615.
(8) Riboflavin <=> FMN. ATP + Riboflavin <=> ADP + FMN (R00549, EC 2.7.1.26). Catalysed by riboflavin kinase / FMN adenylyltransferase: CK934_26895.
(9) FMN <=> FAD. ATP + FMN <=> Diphosphate + FAD (R00161, EC 2.7.7.2). Catalysed by riboflavin kinase / FMN adenylyltransferase: CK934_26895.

[Reaction sequence 47 (genes listed for only part of it)]
(1) Malonyl-[acyl-carrier protein] <=> Malonyl-[acp] methyl ester. Reaction R09543. No gene is listed for this step.
(2) Malonyl-[acp] methyl ester <=> 3-Ketoglutaryl-[acp] methyl ester. Malonyl-[acp] methyl ester + Malonyl-[acyl-carrier protein] <=> 3-Ketoglutaryl-[acp] methyl ester + CO2 + Acyl-carrier protein (R10115, EC 2.3.1.179, 2.3.1.41). Catalysed by 3-oxoacyl-[acyl-carrier-protein] synthase I: CK934_11065, CK934_11090, CK934_11115, CK934_14985, CK934_14995, CK934_28275; 3-oxoacyl-[acyl-carrier-protein] synthase II: fabF.
(3) 3-Ketoglutaryl-[acp] methyl ester <=> 3-Hydroxyglutaryl-[acp] methyl ester. 3-Ketoglutaryl-[acp] methyl ester + NADPH + H+ <=> 3-Hydroxyglutaryl-[acp] methyl ester + NADP+ (R10116, EC 1.1.1.100). Catalysed by 3-oxoacyl-[acyl-carrier protein] reductase: fabG, CK934_08680, CK934_09615, CK934_11060, CK934_13175, CK934_24205.
(4) 3-Hydroxyglutaryl-[acp] methyl ester <=> Enoylglutaryl-[acp] methyl ester. 3-Hydroxyglutaryl-[acp] methyl ester <=> Enoylglutaryl-[acp] methyl ester + H2O (R10117, EC 4.2.1.59). Catalysed by 3-hydroxyacyl-[acyl-carrier-protein] dehydratase: CK934_11140.
(5) Enoylglutaryl-[acp] methyl ester <=> Glutaryl-[acp] methyl ester. Enoylglutaryl-[acp] methyl ester + NADPH + H+ <=> Glutaryl-[acp] methyl ester + NADP+ (R10118, EC 1.3.1.10). Catalysed by enoyl-[acyl-carrier protein] reductase I: CK934_28510.
(6) Glutaryl-[acp] methyl ester <=> 3-Ketopimeloyl-[acp] methyl ester. Glutaryl-[acp] methyl ester + Malonyl-[acyl-carrier protein] <=> 3-Ketopimeloyl-[acp] methyl ester + CO2 + Acyl-carrier protein (R10119, EC 2.3.1.179, 2.3.1.41). Catalysed by 3-oxoacyl-[acyl-carrier-protein] synthase I: CK934_11065, CK934_11090, CK934_11115, CK934_14985, CK934_14995, CK934_28275; 3-oxoacyl-[acyl-carrier-protein] synthase II: fabF.
(7) 3-Ketopimeloyl-[acp] methyl ester <=> 3-Hydroxypimeloyl-[acp] methyl ester. 3-Ketopimeloyl-[acp] methyl ester + NADPH + H+ <=> 3-Hydroxypimeloyl-[acp] methyl ester + NADP+ (R10120, EC 1.1.1.100). Catalysed by 3-oxoacyl-[acyl-carrier protein] reductase: fabG, CK934_08680, CK934_09615, CK934_11060, CK934_13175, CK934_24205.
(8) 3-Hydroxypimeloyl-[acp] methyl ester <=> Enoylpimeloyl-[acp] methyl ester. 3-Hydroxypimeloyl-[acp] methyl ester <=> Enoylpimeloyl-[acp] methyl ester + H2O (R10121, EC 4.2.1.59). Catalysed by 3-hydroxyacyl-[acyl-carrier-protein] dehydratase: CK934_11140.
(9) Enoylpimeloyl-[acp] methyl ester <=> Pimeloyl-[acyl-carrier protein] methyl ester. Enoylpimeloyl-[acp] methyl ester + NADPH + H+ <=> Pimeloyl-[acyl-carrier protein] methyl ester + NADP+ (R10122, EC 1.3.1.10). Catalysed by enoyl-[acyl-carrier protein] reductase I: CK934_28510.
(10) Pimeloyl-[acyl-carrier protein] methyl ester <=> Pimeloyl-[acyl-carrier protein]. Reaction R09725. No gene is listed for this step.

[Reaction sequence 48 (genes listed for only part of it)]
(1) L-Glutamyl-tRNA(Glu) <=> (S)-4-Amino-5-oxopentanoate. Reaction R04109 (hemA), as in step 2 of reaction sequence 8.
(2) (S)-4-Amino-5-oxopentanoate <=> 5-Aminolevulinate. Reaction R02272 (hemL), as in step 3 of reaction sequence 8.
(3) 5-Aminolevulinate <=> Porphobilinogen. Reaction R00036 (CK934_26790), as in step 4 of reaction sequence 8.
(4) Porphobilinogen <=> Hydroxymethylbilane. Reaction R00084 (CK934_26770), as in step 5 of reaction sequence 8.
(5) Hydroxymethylbilane <=> Uroporphyrinogen III. Reaction R03165 (CK934_03350, CK934_26775), as in step 6 of reaction sequence 8.
(6) Uroporphyrinogen III <=> Coproporphyrinogen III. Reaction R03197 (hemE), as in step 7 of reaction sequence 8.
(7) Coproporphyrinogen III <=> Coproporphyrin III. Coproporphyrinogen III + 3 Oxygen <=> Coproporphyrin III + 3 Hydrogen peroxide (R04178, EC 1.3.3.15). Catalysed by protoporphyrinogen/coproporphyrinogen III oxidase: hemG.
(8) Coproporphyrin III <=> Fe-coproporphyrin III. Fe-coproporphyrin III + 2 H+ <=> Coproporphyrin III + Fe2+ (R11329, EC 4.99.1.9). Catalysed by protoporphyrin/coproporphyrin ferrochelatase: CK934_26760.
(9) Fe-coproporphyrin III <=> Heme. Reaction R11522. No gene is listed for this step.

[Reaction sequence 49 (genes listed for only part of it)]
(1) UDP-N-acetyl-alpha-D-glucosamine <=> UDP-3-O-(3-hydroxytetradecanoyl)-N-acetylglucosamine. (3R)-3-Hydroxytetradecanoyl-[acyl-carrier protein] + UDP-N-acetyl-alpha-D-glucosamine <=> Acyl-carrier protein + UDP-3-O-(3-hydroxytetradecanoyl)-N-acetylglucosamine (R04567, EC 2.3.1.129). Catalysed by UDP-N-acetylglucosamine acyltransferase: CK934_07870.
(2) UDP-3-O-(3-hydroxytetradecanoyl)-N-acetylglucosamine <=> UDP-3-O-(3-hydroxytetradecanoyl)-D-glucosamine. UDP-3-O-(3-hydroxytetradecanoyl)-N-acetylglucosamine + H2O <=> UDP-3-O-(3-hydroxytetradecanoyl)-D-glucosamine + Acetate (R04587, EC 3.5.1.108). Catalysed by UDP-3-O-[3-hydroxymyristoyl] N-acetylglucosamine deacetylase / 3-hydroxyacyl-[acyl-carrier-protein] dehydratase: CK934_07875.
(3) UDP-3-O-(3-hydroxytetradecanoyl)-D-glucosamine <=> UDP-2,3-bis(3-hydroxytetradecanoyl)glucosamine. UDP-3-O-(3-hydroxytetradecanoyl)-D-glucosamine + (3R)-3-Hydroxytetradecanoyl-[acyl-carrier protein] <=> UDP-2,3-bis(3-hydroxytetradecanoyl)glucosamine + Acyl-carrier protein (R04550, EC 2.3.1.191). Catalysed by UDP-3-O-[3-hydroxymyristoyl] glucosamine N-acyltransferase: CK934_04540, lpxD (CK934_07880).
(4) UDP-2,3-bis(3-hydroxytetradecanoyl)glucosamine <=> Lipid X. UDP-2,3-bis(3-hydroxytetradecanoyl)glucosamine + H2O <=> UMP + Lipid X (R04549, EC 3.6.1.54). Catalysed by UDP-2,3-diacylglucosamine hydrolase: CK934_03245.
(5) UDP-2,3-bis(3-hydroxytetradecanoyl)glucosamine + Lipid X <=> Lipid A disaccharide. UDP-2,3-bis(3-hydroxytetradecanoyl)glucosamine + Lipid X <=> UDP + Lipid A disaccharide (R04606, EC 2.4.1.182). Catalysed by lipid-A-disaccharide synthase: CK934_00300.
(6) Lipid A disaccharide <=> 2,3,2'3'-Tetrakis(3-hydroxytetradecanoyl)-D-glucosaminyl-1,6-beta-D-glucosamine 1,4'-bisphosphate. Reaction R04657. No gene is listed for this step.
(7) 2,3,2'3'-Tetrakis(3-hydroxytetradecanoyl)-D-glucosaminyl-1,6-beta-D-glucosamine 1,4'-bisphosphate <=> 3-Deoxy-D-manno-octulosonyl-lipid IV(A). 2,3,2'3'-Tetrakis(3-hydroxytetradecanoyl)-D-glucosaminyl-1,6-beta-D-glucosamine 1,4'-bisphosphate + CMP-3-deoxy-D-manno-octulosonate <=> 3-Deoxy-D-manno-octulosonyl-lipid IV(A) + CMP (R04658, EC 2.4.99.12). Catalysed by 3-deoxy-D-manno-octulosonic-acid transferase: CK934_09340.
(8) 3-Deoxy-D-manno-octulosonyl-lipid IV(A) <=> KDO2-lipid IVA. 3-Deoxy-D-manno-octulosonyl-lipid IV(A) + CMP-3-deoxy-D-manno-octulosonate <=> KDO2-lipid IVA + CMP (R05074, EC 2.4.99.13). Catalysed by 3-deoxy-D-manno-octulosonic-acid transferase: CK934_09340.
(9) KDO2-lipid IVA <=> Lauroyl-KDO2-lipid IV(A). Reaction R05146. No gene is listed for this step.
(10) Lauroyl-KDO2-lipid IV(A) <=> KDO2-lipid A. Reaction R05075. No gene is listed for this step.

[Reaction sequence 50 (genes listed for only part of it)]
(1) Cob(II)yrinate a,c diamide <=> Adenosyl cobyrinate a,c diamide. 2 ATP + 2 Cob(II)yrinate a,c diamide + [Reduced NADPH---hemoprotein reductase] <=> 2 Triphosphate + 2 Adenosyl cobyrinate a,c diamide + [Oxidized NADPH---hemoprotein reductase] (R12184, EC 2.5.1.17). Catalysed by cob(I)alamin adenosyltransferase: CK934_28495.
(2) Adenosyl cobyrinate a,c diamide <=> Adenosyl cobyrinate hexaamide. Reaction R05225. No gene is listed for this step.
(3) Adenosyl cobyrinate hexaamide <=> Adenosyl cobinamide. Reaction R07302. No gene is listed for this step.
(4) Adenosyl cobinamide <=> Adenosyl cobinamide phosphate. Adenosyl cobinamide + ATP <=> Adenosyl cobinamide phosphate + ADP (R05221, EC 2.7.1.156). Catalysed by adenosylcobinamide kinase / adenosylcobinamide-phosphate guanylyltransferase: CK934_06830. Alternatively: Adenosyl cobinamide + GTP <=> Adenosyl cobinamide phosphate + GDP (R06558, EC 2.7.1.156). Catalysed by adenosylcobinamide kinase / adenosylcobinamide-phosphate guanylyltransferase: CK934_06830.
(5) Adenosyl cobinamide phosphate <=> Adenosine-GDP-cobinamide. Adenosyl cobinamide phosphate + GTP <=> Adenosine-GDP-cobinamide + Diphosphate (R05222, EC 2.7.7.62). Catalysed by adenosylcobinamide kinase / adenosylcobinamide-phosphate guanylyltransferase: CK934_06830.
(6) New starting compound: Dimethylbenzimidazole <=> N1-(5-Phospho-alpha-D-ribosyl)-5,6-dimethylbenzimidazole. Nicotinate D-ribonucleotide + Dimethylbenzimidazole <=> Nicotinate + N1-(5-Phospho-alpha-D-ribosyl)-5,6-dimethylbenzimidazole + H+ (R04148, EC 2.4.2.21). Catalysed by nicotinate-nucleotide--dimethylbenzimidazole phosphoribosyltransferase: cobT (CK934_06825).
(7) N1-(5-Phospho-alpha-D-ribosyl)-5,6-dimethylbenzimidazole <=> alpha-Ribazole. N1-(5-Phospho-alpha-D-ribosyl)-5,6-dimethylbenzimidazole + H2O <=> alpha-Ribazole + Orthophosphate (R04594, EC 3.1.3.73). Catalysed by alpha-ribazole phosphatase: cobC (CK934_06815).
(8) Adenosine-GDP-cobinamide + alpha-Ribazole <=> Cobamide coenzyme. Cobamide coenzyme + GMP <=> Adenosine-GDP-cobinamide + alpha-Ribazole (R05223, EC 2.7.8.26). Catalysed by adenosylcobinamide-GDP ribazoletransferase: CK934_06820.

[Reaction sequence 51 (genes listed for only part of it)]
(1) L-Glutamyl-tRNA(Glu) <=> (S)-4-Amino-5-oxopentanoate. Reaction R04109 (hemA), as in step 2 of reaction sequence 8.
(2) (S)-4-Amino-5-oxopentanoate <=> 5-Aminolevulinate. Reaction R02272 (hemL), as in step 3 of reaction sequence 8.
(3) 5-Aminolevulinate <=> Porphobilinogen. Reaction R00036 (CK934_26790), as in step 4 of reaction sequence 8.
(4) Porphobilinogen <=> Hydroxymethylbilane. Reaction R00084 (CK934_26770), as in step 5 of reaction sequence 8.
(5) Hydroxymethylbilane <=> Uroporphyrinogen III. Reaction R03165 (CK934_03350, CK934_26775), as in step 6 of reaction sequence 8.
(6) Uroporphyrinogen III <=> Precorrin 2. 2 S-Adenosyl-L-methionine + Uroporphyrinogen III <=> 2 S-Adenosyl-L-homocysteine + Precorrin 2 (R03194, EC 2.1.1.107). Catalysed by uroporphyrin-III C-methyltransferase: cobA (CK934_27675).
(7) Precorrin 2 <=> Sirohydrochlorin. Precorrin 2 + NAD+ <=> Sirohydrochlorin + NADH + H+ (R03947, EC 1.3.1.76). Catalysed by precorrin-2 dehydrogenase: CK934_27670.
(8) Sirohydrochlorin <=> Siroheme. Reaction R02864. No gene is listed for this step.

[Reaction sequence 52 (genes listed for only part of it)]
(1) Phenylacetic acid <=> Phenylacetyl-CoA. ATP + Phenylacetic acid + CoA <=> AMP + Diphosphate + Phenylacetyl-CoA (R02539, EC 6.2.1.30). Catalysed by phenylacetate-CoA ligase: CK934_11170.
(2) Phenylacetyl-CoA <=> 2-(1,2-Epoxy-1,2-dihydrophenyl)acetyl-CoA. Phenylacetyl-CoA + Oxygen + NADPH + H+ <=> 2-(1,2-Epoxy-1,2-dihydrophenyl)acetyl-CoA + H2O + NADP+ (R09838, EC 1.14.13.149). Catalysed by ring-1,2-phenylacetyl-CoA epoxidase subunit PaaA: CK934_05040; ring-1,2-phenylacetyl-CoA epoxidase subunit PaaB: paaH (CK934_05045); ring-1,2-phenylacetyl-CoA epoxidase subunit PaaC: paaI (CK934_05050); ring-1,2-phenylacetyl-CoA epoxidase subunit PaaD: paaJ (CK934_05055); ring-1,2-phenylacetyl-CoA epoxidase subunit PaaE: CK934_02785.
(3) 2-(1,2-Epoxy-1,2-dihydrophenyl)acetyl-CoA <=> 2-Oxepin-2(3H)-ylideneacetyl-CoA (R09837, EC 5.3.3.18). Catalysed by 2-(1,2-epoxy-1,2-dihydrophenyl)acetyl-CoA isomerase: CK934_04095.
(4) 2-Oxepin-2(3H)-ylideneacetyl-CoA <=> 3-Oxo-5,6-dehydrosuberyl-CoA semialdehyde. Reaction R09836. No gene is listed for this step.
(5) 3-Oxo-5,6-dehydrosuberyl-CoA semialdehyde <=> 3-Oxo-5,6-dehydrosuberyl-CoA. Reaction R09820. No gene is listed for this step.
(6) 3-Oxo-5,6-dehydrosuberyl-CoA <=> 5-Carboxy-2-pentenoyl-CoA. 3-Oxo-5,6-dehydrosuberyl-CoA + CoA <=> 5-Carboxy-2-pentenoyl-CoA + Acetyl-CoA (R09839, EC 2.3.1.223). Catalysed by 2-(1,2-epoxy-1,2-dihydrophenyl)acetyl-CoA isomerase: CK934_04095.
(7) 5-Carboxy-2-pentenoyl-CoA <=> (3S)-3-Hydroxyadipyl-CoA. 5-Carboxy-2-pentenoyl-CoA + H2O <=> (3S)-3-Hydroxyadipyl-CoA (R06942, EC 4.2.1.17). Catalysed by enoyl-CoA hydratase: CK934_25405.

Name of this pathway: Metabolic pathways - Chitinophaga sp. MD30
KEGG pathway chim01100
